One subsystem of AGORA2 Escherichia coli O157 H7 str TW14588, a genome-scale metabolic model of Escherichia coli O157 H7 str TW14588, version 2.01: 23 reactions and 16 genes.

- 2 ATP + L-glutamine + H2O + Bicarbonate => 2 ADP + Carbamoyl phosphate + L-glutamate + 2 H+ + phosphate in the cytosol. Carbamoyl-Phosphate Synthase (Glutamine-Hydrolysing) (EC 6.3.5.5), encoded by 502346.5.1231_1.peg or 502346.5.1232_4.peg.
- L-aspartate + Carbamoyl phosphate => N-Carbamoyl-L-aspartate + H+ + phosphate in the cytosol. aspartate carbamoyltransferase (EC 2.1.3.2), encoded by 502346.5.1408_5.peg.
- (S)-dihydroorotate + H2O <=> N-Carbamoyl-L-aspartate + H+ in the cytosol. Dihydroorotase (EC 3.5.2.3), encoded by 502346.5.2845_6.peg.
- ATP + L-glutamine + H2O + UTP => ADP + CTP + L-glutamate + 2 H+ + phosphate in the cytosol. CTP Synthase (Glutamine) (EC 6.3.4.2), encoded by 502346.5.3622_19.peg.
- (S)-dihydroorotate + Ubiquinone-8 => Orotate + Ubiquinol-8 in the cytosol. dihydoorotic acid dehydrogenase (quinone8) (EC 1.3.5.2), encoded by 502346.5.137_12.peg.
- Orotate + 5-Phospho-alpha-D-ribose 1-diphosphate => Orotidine 5-phosphate + Diphosphate in the cytosol. Orotidine-5-phosphate pyrophosphate phosphoribosyltransferase (EC 2.4.2.10), encoded by 502346.5.2110_13.peg.
- H+ + Orotidine 5-phosphate => CO2 + UMP in the cytosol. Orotidine-5-Phosphate Decarboxylase (EC 4.1.1.23), encoded by 502346.5.5523_14.peg.
- (S)-dihydroorotate + Menaquinone 8 => Menaquinol 8 + Orotate in the cytosol. dihydroorotic acid (menaquinone-8) (EC 1.3.5.2), encoded by 502346.5.137_12.peg.
- ATP + Uridine => ADP + H+ + UMP in the cytosol. Uridine Kinase (ATP:Uridine) (EC 2.7.1.213, 2.7.1.48), encoded by ESCCO14588_RS08080.
- Cytidine + dCTP => CMP + dCDP + H+ in the cytosol. cytidine kinase (dCTP:Cytidine) (EC 2.7.1.48), encoded by ESCCO14588_RS08080.
- Cytidine + dUTP => CMP + dUDP + H+ in the cytosol. cytidine kinase (dUTP:Cytidine) (EC 2.7.1.48), encoded by ESCCO14588_RS08080.
- Cytidine + dATP => CMP + dADP + H+ in the cytosol. cytidine kinase (dATP:Cytidine) (EC 2.7.1.48), encoded by ESCCO14588_RS08080.
- Cytidine + dGTP => CMP + dGDP + H+ in the cytosol. cytidine kinase (dGTP:Cytidine) (EC 2.7.1.48), encoded by ESCCO14588_RS08080.
- Cytidine + dTTP => CMP + dTDP + H+ in the cytosol. cytidine kinase (dTTP:Cytidine) (EC 2.7.1.48), encoded by ESCCO14588_RS08080.
- GTP + Uridine => GDP + H+ + UMP in the cytosol. uridine kinase (GTP:Uridine) (EC 2.7.1.48), encoded by ESCCO14588_RS08080.
- ITP(3-) + Uridine => H+ + IDP(3-) + UMP in the cytosol. uridine kinase (ITP:Uridine) (EC 2.7.1.48), encoded by ESCCO14588_RS08080.
- Uridine + UTP => H+ + UDP + UMP in the cytosol. uridine kinase (UTP:Uridine) (EC 2.7.1.48), encoded by ESCCO14588_RS08080.
- dCTP + Uridine => dCDP + H+ + UMP in the cytosol. uridine kinase (dCTP:Uridine) (EC 2.7.1.48), encoded by ESCCO14588_RS08080.
- dUTP + Uridine => dUDP + H+ + UMP in the cytosol. uridine kinase (dUTP:Uridine) (EC 2.7.1.48), encoded by ESCCO14588_RS08080.
- dATP + Uridine => dADP + H+ + UMP in the cytosol. uridine kinase (dATP:Uridine) (EC 2.7.1.48), encoded by ESCCO14588_RS08080.
- dGTP + Uridine => dGDP + H+ + UMP in the cytosol. uridine kinase (dGTP:Uridine) (EC 2.7.1.48), encoded by ESCCO14588_RS08080.
- dTTP + Uridine => dTDP + H+ + UMP in the cytosol. uridine kinase (dTTP:Uridine) (EC 2.7.1.48), encoded by ESCCO14588_RS08080.
- alpha-D-Ribose 5-phosphate + uracil <=> H2O + Pseudouridine 5-phosphate in the cytosol. yUMP synthetase (EC 4.2.1.70), encoded by (ESCCO14588_RS14040 and ESCCO14588_RS09575) or (unknown gene and ESCCO14588_RS08940 and ESCCO14588_RS03470 and ESCCO14588_RS11210 and ESCCO14588_RS02280 and ESCCO14588_RS01665).

Genes: 502346.5.1408_5.peg, 502346.5.1231_1.peg, 502346.5.1232_4.peg, 502346.5.3622_19.peg, 502346.5.137_12.peg, 502346.5.2845_6.peg, 502346.5.5523_14.peg, 502346.5.2110_13.peg, ESCCO14588_RS08080, ESCCO14588_RS14040, ESCCO14588_RS09575, ESCCO14588_RS08940, ESCCO14588_RS03470, ESCCO14588_RS11210, ESCCO14588_RS02280, ESCCO14588_RS01665

Subsystem: Pyrimidine synthesis